AGORA 1.03 Erysipelotrichaceae bacterium sp. 3_1_53: Nucleotide interconversion
Organism: Erysipelotrichaceae bacterium sp. 3_1_53
63 reactions and 40 genes.

1. Adenylate Kinase (ADK1), EC 2.7.4.3
   AMP + ATP <-> 2 ADP  (cytosol)
   Genes: 658659.3.peg.3186

2. Adentylate Kinase (GTP) (ADK3), EC 2.7.4.10, 2.7.4.4
   AMP + GTP <-> ADP + GDP  (cytosol)
   Genes: 658659.3.peg.3186

3. Adenylate Cyclase (ADNCYC), EC 4.6.1.1
   ATP -> 3,5-cyclic AMP(1-) + Diphosphate  (cytosol)
   Genes: 658659.3.peg.596

4. ADPribose Diphosphatase (ADPRDP), EC 3.6.1.13
   ADPribose + H2O -> AMP + 2 H+ + alpha-D-Ribose 5-phosphate  (cytosol)
   Genes: 658659.3.peg.1284

5. Adenylosuccinate Synthase (ADSS), EC 6.3.4.4
   L-aspartate(1-) + GTP + IMP -> N6-(1,2-Dicarboxyethyl)-AMP + GDP + 2 H+ + phosphate  (cytosol)
   Genes: 658659.3.peg.1187

6. 3, 5-Bisphosphate Nucleotidase (BPNT), EC 3.1.3.7, 3.1.3.97
   H2O + adenosine 3,5-bismonophosphate(4-) -> AMP + phosphate  (cytosol)

7. ATPcytidine 5-Phosphotransferase (CYTDK1), EC 2.7.1.213, 2.7.1.48
   ATP + Cytidine -> ADP + CMP + H+  (cytosol)
   Genes: 658659.3.peg.1002 or 658659.3.peg.2469

8. cytidine kinase (GTP) (CYTDK2), EC 2.7.1.213, 2.7.1.48
   Cytidine + GTP -> CMP + GDP + H+  (cytosol)
   Genes: 658659.3.peg.1002 or 658659.3.peg.2469

9. Cytidylate Kinase (CMP) (CYTK1), EC 2.7.4.14, 2.7.4.25
   ATP + CMP <-> ADP + CDP  (cytosol)
   Genes: 658659.3.peg.1210 or 658659.3.peg.963

10. adenylate kinase (CTP) (ADK5)
   AMP + CTP <-> ADP + CDP  (cytosol)
   Genes: 658659.3.peg.3186

11. Nucleoside-Diphosphate Kinase (ATP:CDP) (NDPK3), EC 2.7.4.6
   ATP + CDP <-> ADP + CTP  (cytosol)
   Genes: 658659.3.peg.3087

12. ribonucleoside-triphosphate reductase (CTP) (RNTR3), EC 1.17.4.2
   CTP + Reduced thioredoxin -> dCTP + H2O + Oxidized thioredoxin  (cytosol)
   Genes: 658659.3.peg.1720 or 658659.3.peg.3507 or (658659.3.peg.617 and 658659.3.peg.618)

13. adenylate kinase (dCTP) (ADK8)
   AMP + dCTP <-> ADP + dCDP  (cytosol)
   Genes: 658659.3.peg.3186

14. Cytidylate Kinase (dCMP) (CYTK2), EC 2.7.4.13, 2.7.4.14, 2.7.4.25
   ATP + dCMP <-> ADP + dCDP  (cytosol)
   Genes: 658659.3.peg.1210 or 658659.3.peg.963

15. Nucleoside-Diphosphate Kinase (ATP:dCDP) (NDPK7), EC 2.7.4.6
   ATP + dCDP <-> ADP + dCTP  (cytosol)
   Genes: 658659.3.peg.3087

16. Ribonucleoside-Diphosphate Reductase (CDP) (RNDR3), EC 1.17.4.1
   CDP + Reduced thioredoxin -> dCDP + H2O + Oxidized thioredoxin  (cytosol)
   Genes: 658659.3.peg.1563 and 658659.3.peg.1564 and 658659.3.peg.1565 and 658659.3.peg.1566 and 658659.3.peg.1567

17. Deoxyguanylate Kinase (dGMP:ATP) (DGK1), EC 2.7.4.12, 2.7.4.13, 2.7.4.8
   ATP + dGMP <-> ADP + dGDP  (cytosol)
   Genes: 658659.3.peg.2602 or 658659.3.peg.2835

18. adenylate kinase (dGTP) (ADK9)
   AMP + dGTP <-> ADP + dGDP  (cytosol)
   Genes: 658659.3.peg.3186

19. Nucleoside-Diphosphate Kinase (ATP:dGDP) (NDPK5), EC 2.7.4.6
   ATP + dGDP <-> ADP + dGTP  (cytosol)
   Genes: 658659.3.peg.3087

20. Nucleoside triphosphate tripolyhydrolase (NTPTP1), EC 3.1.5.1
   dGTP + H2O -> Deoxyguanosine + triphosphate(5-)  (cytosol)
   Genes: 658659.3.peg.203 or 658659.3.peg.3654 or 658659.3.peg.4763 or (658659.3.peg.985 and 658659.3.peg.986)

21. adenylate kinase (Inorganic triphosphate) (ADK2), EC 2.7.4.3
   AMP + triphosphate(5-) <-> ADP + Diphosphate  (cytosol)
   Genes: 658659.3.peg.3186

22. Deoxyuridine Kinase (ATP:Deoxyuridine) (DURIK1), EC 2.7.1.145, 2.7.1.21
   ATP + Deoxyuridine -> ADP + dUMP + H+  (cytosol)
   Genes: 658659.3.peg.4140

23. Thymidylate Synthase (TMDS), EC 2.1.1.45
   dUMP + 5,10-Methylenetetrahydrofolate -> 7,8-Dihydrofolate + dTMP  (cytosol)

24. DTMP Kinase (DTMPK), EC 2.7.4.12, 2.7.4.13, 2.7.4.9
   ATP + dTMP -> ADP + dTDP  (cytosol)
   Genes: 658659.3.peg.610

25. adenylate kinase (dTTP) (ADK10)
   AMP + dTTP <-> ADP + dTDP  (cytosol)
   Genes: 658659.3.peg.3186

26. Nucleoside-Diphosphate Kinase (ATP:dTDP) (NDPK4), EC 2.7.4.6
   ATP + dTDP <-> ADP + dTTP  (cytosol)
   Genes: 658659.3.peg.3087

27. ATP:dUMP Phosphotransferase (URIDK3)
   ATP + dUMP <-> ADP + dUDP  (cytosol)
   Genes: 658659.3.peg.1392

28. adenylate kinase (dUTP) (ADK11)
   AMP + dUTP <-> ADP + dUDP  (cytosol)
   Genes: 658659.3.peg.3186

29. Nucleoside-Diphosphate Kinase (ATP:dUDP) (NDPK6), EC 2.7.4.6
   ATP + dUDP <-> ADP + dUTP  (cytosol)
   Genes: 658659.3.peg.3087

30. Deoxyuridine Phosphorylase (DURIPP), EC 2.4.2.1, 2.4.2.2, 2.4.2.3
   Deoxyuridine + phosphate <-> 2-Deoxy-D-ribose 1-phosphate + uracil  (cytosol)
   Genes: (658659.3.peg.1340 and 658659.3.peg.297) or (658659.3.peg.1782 and 658659.3.peg.1783)

31. IMP Dehydrogenase (IMPD), EC 1.1.1.205
   H2O + IMP + NAD+ -> H+ + NADH + Xanthosine 5-phosphate  (cytosol)
   Genes: 658659.3.peg.2638

32. GMP Synthase (GMPS2), EC 6.3.5.2
   ATP + L-glutamine + H2O + Xanthosine 5-phosphate -> AMP + L-glutamate(1-) + GMP + 2 H+ + Diphosphate  (cytosol)
   Genes: 658659.3.peg.235 or 658659.3.peg.2988

33. Guanylate Kinase (GMP:ATP) (GK1), EC 2.7.4.8
   ATP + GMP <-> ADP + GDP  (cytosol)
   Genes: 658659.3.peg.2602 or 658659.3.peg.2835

34. guanylate kinase (GMPdATP) (GK2), EC 2.7.4.8
   dATP + GMP <-> dADP + GDP  (cytosol)
   Genes: 658659.3.peg.2602 or 658659.3.peg.2835

35. adenylate kinase (dATP) (ADK7)
   AMP + dATP <-> ADP + dADP  (cytosol)
   Genes: 658659.3.peg.3186

36. Nucleoside-Diphosphate Kinase (ATP:dADP) (NDPK8), EC 2.7.4.6
   ATP + dADP <-> ADP + dATP  (cytosol)
   Genes: 658659.3.peg.3087

37. ATP:AMP Phosphotransferase Ec:2.7.4.11 (r0345)
   ATP + dAMP(2-) <-> ADP + dADP  (cytosol)
   Genes: 658659.3.peg.3186

38. 5-Nucleotidase (GMP) (NTD9), EC 3.1.3.5
   GMP + H2O -> Guanosine + phosphate  (cytosol)
   Genes: 658659.3.peg.1169

39. Guanosine ribohydrolase (GNNUC), EC 3.2.2.1, 3.2.2.8
   Guanosine + H2O -> Guanine + D-ribose  (cytosol)
   Genes: 658659.3.peg.3813

40. 5-Nucleotidase (XMP) (NTD10), EC 3.1.3.5
   H2O + Xanthosine 5-phosphate -> phosphate + xanthosine  (cytosol)
   Genes: 658659.3.peg.1169

41. Purine-Nucleoside Phosphorylase (Xanthosine) (PUNP7), EC 2.4.2.-, 2.4.2.1
   phosphate + xanthosine <-> alpha-D-Ribose 1-phosphate + Xanthine  (cytosol)
   Genes: (658659.3.peg.1782 and 658659.3.peg.1783) or 658659.3.peg.297

42. Purine-Nucleoside Phosphorylase (Adenosine) (PUNP1), EC 2.4.2.1
   Adenosine + phosphate <-> Adenine + alpha-D-Ribose 1-phosphate  (cytosol)
   Genes: (658659.3.peg.1782 and 658659.3.peg.1783) or 658659.3.peg.297

43. adenine deaminase (ADD), EC 3.5.4.2
   Adenine + H2O + H+ -> Hypoxanthine + Ammonium  (cytosol)
   Genes: 658659.3.peg.3369 or 658659.3.peg.4255

44. Xanthosine hydrolase (XTSNH), EC 3.2.2.1
   H2O + xanthosine -> D-ribose + Xanthine  (cytosol)
   Genes: 658659.3.peg.3813

45. Inosine hydrolase (INSH), EC 3.2.2.1, 3.2.2.2, 3.2.2.8
   H2O + Inosine -> Hypoxanthine + D-ribose  (cytosol)
   Genes: 658659.3.peg.3813

46. Nucleoside-Diphosphate Kinase (ATP:GDP) (NDPK1), EC 2.7.4.6
   ATP + GDP <-> ADP + GTP  (cytosol)
   Genes: 658659.3.peg.3087

47. Nucleoside-Diphosphate Kinase (ATP:UDP) (NDPK2), EC 2.7.4.6
   ATP + UDP <-> ADP + UTP  (cytosol)
   Genes: 658659.3.peg.3087

48. CTP Synthase (NH3) (CTPS1), EC 6.3.4.2
   ATP + Ammonium + UTP -> ADP + CTP + 2 H+ + phosphate  (cytosol)
   Genes: 658659.3.peg.1190

49. UTPcytidine 5-phosphotransferase (CYTDK4)
   Cytidine + UTP -> CMP + H+ + UDP  (cytosol)
   Genes: 658659.3.peg.1002 or 658659.3.peg.2469

50. ribonucleoside-triphosphate reductase (UTP) (RNTR4), EC 1.17.4.2
   Reduced thioredoxin + UTP -> dUTP + H2O + Oxidized thioredoxin  (cytosol)
   Genes: 658659.3.peg.1720 or 658659.3.peg.3507 or (658659.3.peg.617 and 658659.3.peg.618)

51. Uridine triphosphate:AMP phosphotransferase (UTPATPT)
   AMP + UTP <-> ADP + UDP  (cytosol)
   Genes: 658659.3.peg.3186

52. 5-Nucleotidase (dAMP) (NTD6), EC 3.1.3.5, 3.1.3.89
   dAMP(2-) + H2O -> 2-deoxyadenosine + phosphate  (cytosol)
   Genes: 658659.3.peg.1169

53. 5-Nucleotidase (AMP) (NTD7), EC 3.1.3.5
   AMP + H2O -> Adenosine + phosphate  (cytosol)
   Genes: 658659.3.peg.1169

54. 5-Nucleotidase (dGMP) (NTD8), EC 3.1.3.5, 3.1.3.89
   dGMP + H2O -> Deoxyguanosine + phosphate  (cytosol)
   Genes: 658659.3.peg.1169

55. Ribonucleoside-Diphosphate Reductase (ADP) (RNDR1), EC 1.17.4.1
   ADP + Reduced thioredoxin -> dADP + H2O + Oxidized thioredoxin  (cytosol)
   Genes: 658659.3.peg.1563 and 658659.3.peg.1564 and 658659.3.peg.1565 and 658659.3.peg.1566 and 658659.3.peg.1567

56. Ribonucleoside-Diphosphate Reductase (GDP) (RNDR2), EC 1.17.4.1
   GDP + Reduced thioredoxin -> dGDP + H2O + Oxidized thioredoxin  (cytosol)
   Genes: 658659.3.peg.1563 and 658659.3.peg.1564 and 658659.3.peg.1565 and 658659.3.peg.1566 and 658659.3.peg.1567

57. Ribonucleoside-Diphosphate Reductase (UDP) (RNDR4), EC 1.17.4.1
   Reduced thioredoxin + UDP -> dUDP + H2O + Oxidized thioredoxin  (cytosol)
   Genes: 658659.3.peg.1563 and 658659.3.peg.1564 and 658659.3.peg.1565 and 658659.3.peg.1566 and 658659.3.peg.1567

58. ribonucleoside-triphosphate reductase (ATP) (RNTR1), EC 1.17.4.2
   ATP + Reduced thioredoxin -> dATP + H2O + Oxidized thioredoxin  (cytosol)
   Genes: 658659.3.peg.1720 or 658659.3.peg.3507 or (658659.3.peg.617 and 658659.3.peg.618)

59. ribonucleoside-triphosphate reductase (GTP) (RNTR2), EC 1.17.4.2
   GTP + Reduced thioredoxin -> dGTP + H2O + Oxidized thioredoxin  (cytosol)
   Genes: 658659.3.peg.1720 or 658659.3.peg.3507 or (658659.3.peg.617 and 658659.3.peg.618)

60. Thymidine Kinase (ATP:Thymidine) (TMDK1), EC 2.7.1.145, 2.7.1.21
   ATP + Thymidine -> ADP + dTMP + H+  (cytosol)
   Genes: 658659.3.peg.4140

61. UMP Kinase (UMPK), EC 2.7.4.14, 2.7.4.22, 2.7.4.4
   ATP + UMP <-> ADP + UDP  (cytosol)
   Genes: 658659.3.peg.1392

62. ITPcytidine 5-phosphotransferase (CYTDK3)
   Cytidine + ITP(3-) -> CMP + H+ + IDP(3-)  (cytosol)
   Genes: 658659.3.peg.1210 or 658659.3.peg.963

63. Nucleoside-Diphosphate Kinase (ATP:IDP) (NDPK9), EC 2.7.4.6
   ATP + IDP(3-) <-> ADP + ITP(3-)  (cytosol)
   Genes: 658659.3.peg.3087